One subsystem of AGORA2 Cronobacter sakazakii 680, a genome-scale metabolic model of Cronobacter sakazakii 680, version 2.01: 3 reactions and 5 genes.

- 4-Hydroxybenzaldehyde (iJN746) + H2O + NADP+ → 4-hydroxybenzoate + 2 H+ + NADPH in the cytosol. 4 Hydroxybenzaldehyde NADP oxidoreductase, encoded by epd [WP_007892635.1].
- 4-hydroxybenzoate + H+ ⇌ CO2 + Phenol in the cytosol. 4 hydroxybenzoate carboxy lyase phenol forming, encoded by BN126_RS17435.
- 4-nitrophenyl phosphate(2-) + H2O → H+ + phosphate + 4-Hydroxynitrobenzene, p-Nitrophenol in the cytosol. 4-Nitrophenyl phosphate phosphohydrolase (EC 3.1.3.1, 3.1.3.2, 3.1.3.41), encoded by yejM [WP_007890786.1] or (CsakCS931_RS06555 [WP_004385861.1] or yidA [WP_004385997.1]).

Subsystem: Aminobenzoate degradation